Lactobacillus salivarius JCM1046 (Tjmoutinho/Lactobacillus): Taurine and hypotaurine metabolism
Organism: Ligilactobacillus salivarius
3 reactions and 5 genes.
The model file names no subsystems; reactions are grouped by the subsystem or pathway that their identifiers have in BiGG, VMH, KEGG or MetaCyc, so a group may be only a fragment of its pathway.

- ATP + Acetate ⇌ ADP + Acetylphosphate in the cytosol. ATP:acetate phosphotransferase (EC 2.7.2.1, 2.7.2.15), encoded by 1624_._19_._peg_._1086 or 1624_._19_._peg_._1291.
- Phosphate + Acetyl-CoA ⇌ CoA + Acetylphosphate in the cytosol. acetyl-CoA:phosphate acetyltransferase (EC 2.3.1.8), encoded by 1624_._19_._peg_._1124.
- L-Arginine + Taurine ⇌ Ornithine + Taurocyamine in the cytosol. L-arginine:taurine amidinotransferase (EC 2.1.4.1), encoded by 1624_._19_._peg_._1934 or 1624_._19_._peg_._2000.

Genes: 1624_._19_._peg_._1086, 1624_._19_._peg_._1291, 1624_._19_._peg_._1934, 1624_._19_._peg_._2000, 1624_._19_._peg_._1124